One subsystem of Staphylococcus_intermedius_ATCC_27335 (opencobra/cobratoolbox), a genome-scale metabolic model of Staphylococcus intermedius: 8 reactions and 2 genes.

1. 2-Acetolactate pyruvate-lyase (carboxylating), EC 2.2.1.6
   (S)-2-Acetolactate + Thiamine diphosphate <=> Hydroxy ethyl Thiamin diphosphate + pyruvate  (cytosol)
   Genes: g.31991.CDS.313

2. pyruvatethiamin diphosphate acetaldehydetransferase
   H+ + pyruvate + Thiamine diphosphate => CO2 + Hydroxy ethyl Thiamin diphosphate  (cytosol)
   Genes: g.31991.CDS.313

3. Isoleucine Transaminase, EC 2.6.1.42
   2-Oxoglutarate + L-isoleucine <=> 3-methyl-2-oxopentanoate + L-glutamate(1-)  (cytosol)
   Genes: g.31991.CDS.1199

4. 2-oxoisovalerate dehydrogenase (acylating; 3-methyl-2-oxopentanoate), EC 1.2.1, 1.2.1.25
   3-methyl-2-oxopentanoate + CoA + NAD+ => 2-methylbutanoyl-CoA(4-) + CO2 + NADH  (cytosol)
   Genes: unknown gene

5. Leucine Transaminase, EC 2.6.1.42, 2.6.1.6, 2.6.1.67
   2-Oxoglutarate + L-leucine <=> 4-methyl-2-oxopentanoate + L-glutamate(1-)  (cytosol)
   Genes: g.31991.CDS.1199

6. 2-oxoisovalerate dehydrogenase (acylating; 4-methyl-2-oxopentaoate), EC 1.2.1, 1.2.1.25
   4-methyl-2-oxopentanoate + CoA + NAD+ <=> CO2 + Isovaleryl-CoA + NADH  (cytosol)
   Genes: unknown gene

7. Valine Transaminase, EC 2.6.1.42, 2.6.1.6
   2-Oxoglutarate + L-valine <=> 3-methyl-2-oxobutanoate + L-glutamate(1-)  (cytosol)
   Genes: g.31991.CDS.1199

8. 2-oxoisovalerate dehydrogenase (acylating; 3-methyl-2-oxobutanoate), EC 1.2.1.25
   3-methyl-2-oxobutanoate + CoA + NAD+ => CO2 + isobutyryl-CoA(4-) + NADH  (cytosol)

Genes: g.31991.CDS.313, g.31991.CDS.1199

Subsystem: Valine, leucine, and isoleucine metabolism